One subsystem of AGORA2 Staphylococcus aureus M1275, a genome-scale metabolic model of Staphylococcus aureus M1275, version 2.01: 6 reactions and 7 genes.

- Acetyl-CoA + L-glutamate → N-acetyl-L-glutamate(2-) + Coenzyme A + proton in the cytosol. N-acetylglutamate synthase (EC 2.3.1.1), encoded by 1169272.3.130_19_1.peg or 1169272.3.130_19_1.peg.
- N(2)-acetyl-L-ornithine + Water ⇌ Acetate + Ornithine in the cytosol. Acetylornithine deacetylase, reversible (EC 3.5.1.14, 3.5.1.16), encoded by 1169272.3.132.peg or 1169272.3.905_8.peg.
- Carbamoyl phosphate + Ornithine ⇌ L-citrulline + proton + hydrogenphosphate in the cytosol. ornithine carbamoyltransferase (EC 2.1.3.3), encoded by 1169272.3.1113_21.peg or 1169272.3.2560_21.peg.
- 2-acetamido-5-oxopentanoate + Nicotinamide adenine dinucleotide phosphate + hydrogenphosphate ⇌ N-acetyl-L-gamma-glutamyl phosphate(3-) + proton + Nicotinamide adenine dinucleotide phosphate - reduced in the cytosol. N-acetyl-g-glutamyl-phosphate reductase (EC 1.2.1.38), encoded by 1169272.3.129.peg.
- L-arginine + Water → Ornithine + Urea in the cytosol. Arginase (EC 3.5.3.1), encoded by WWI_RS14660.
- S-Adenosylmethioninamine + Putrescine → 5-Methylthioadenosine + proton + Spermidine in the cytosol. Spermidine Synthase (EC 2.5.1.16), no gene assigned.

Genes: 1169272.3.130_19_1.peg, 1169272.3.132.peg, 1169272.3.905_8.peg, 1169272.3.129.peg, WWI_RS14660, 1169272.3.1113_21.peg, 1169272.3.2560_21.peg

Subsystem: Urea cycle